Methane metabolism in an organism or community that the file does not name
Subsystem of Cylindrospermopsis_SEED_model (TZhang-ui/cyanobacteria-thermal-boundaries), a genome-scale metabolic model of an organism or community that the file does not name. It holds 4 reactions and 5 genes.
The model file names no subsystems; reactions are grouped by the subsystem or pathway that their identifiers have in BiGG, VMH, KEGG or MetaCyc, so a group may be only a fragment of its pathway.

1. S-(hydroxymethyl)glutathione dehydrogenase (rxn04792_c0), EC 1.-.-.-, 1.1.1.284
   NAD + S-(Hydroxymethyl)glutathione <=> NADH + H+ + S-Formylglutathione  (cytosol_0)
   Genes: HGD76_12720

2. ATP:D-fructose-6-phosphate 1-phosphotransferase (rxn00545_c0), EC 2.7.1.11
   ATP + D-fructose-6-phosphate <=> ADP + H+ + D-fructose-1,6-bisphosphate  (cytosol_0)
   Genes: HGD76_13380

3. D-Fructose-1,6-bisphosphate 1-phosphohydrolase (rxn00549_c0), EC 3.1.3.11
   H2O + D-fructose-1,6-bisphosphate => Phosphate + D-fructose-6-phosphate  (cytosol_0)
   Genes: HGD76_22780 or HGD76_09805

4. D fructose 1 6 bisphosphate D glyceraldehyde 3 phosphate lyase glycerone phosphate forming (rxn00786_c0), EC 4.1.2.13
   D-fructose-1,6-bisphosphate <=> Glycerone-phosphate + Glyceraldehyde3-phosphate  (cytosol_0)
   Genes: HGD76_08800